Organism: Bos taurus
EC: 2.3.1.51

## Function
Converts lysophosphatidic acid (LPA) into phosphatidic acid by incorporating an acyl moiety at the sn-2 position of the glycerol backbone.

## Reactions catalysed
LysoPA(16:0/0:0) + CoA2 => PA(16:0/16:0) + Coenzyme A
1-Acyl-sn-glycerol 3-phosphate  + Long-chain fatty acyl-CoA  => Coenzyme A + 1,2-Diacyl-sn-glycerol 3-phosphate
LysoPA(16:0/0:0) + Palmityl-CoA => PA(16:0/16:0) + Coenzyme A
LysoPA(16:0/0:0) + Palmitoleyl-CoA => PA(16:0/16:1(9Z)) + Coenzyme A
LysoPA(16:0/0:0) + Stearoyl-CoA => PA(16:0/18:0) + Coenzyme A
LysoPA(16:0/0:0) + cis-Vaccenoyl-CoA => PA(16:0/18:1(11Z)) + Coenzyme A
LysoPA(16:0/0:0) + Oleoyl-CoA => PA(16:0/18:1(9Z)) + Coenzyme A
LysoPA(16:0/0:0) + Linoleoyl-CoA => PA(16:0/18:2(9Z,12Z)) + Coenzyme A
LysoPA(16:0/0:0) + Arachidonyl-CoA => PA(16:0/20:4(5Z,8Z,11Z,14Z)) + Coenzyme A
LysoPA(16:0/0:0) + Osbondoyl-CoA => PA(16:0/22:5(4Z,7Z,10Z,13Z,16Z)) + Coenzyme A
LysoPA(16:0/0:0) + Clupanodonoyl-CoA => PA(16:0/22:5(7Z,10Z,13Z,16Z,19Z)) + Coenzyme A
LysoPA(16:0/0:0) + Docosahexaenoyl-CoA => PA(16:0/22:6(4Z,7Z,10Z,13Z,16Z,19Z)) + Coenzyme A
LysoPA(16:1(9Z)/0:0) + Palmityl-CoA => PA(16:1(9Z)/16:0) + Coenzyme A
LysoPA(16:1(9Z)/0:0) + Palmitoleyl-CoA => PA(16:1(9Z)/16:1(9Z)) + Coenzyme A
LysoPA(16:1(9Z)/0:0) + Stearoyl-CoA => PA(16:1(9Z)/18:0) + Coenzyme A
LysoPA(16:1(9Z)/0:0) + cis-Vaccenoyl-CoA => PA(16:1(9Z)/18:1(11Z)) + Coenzyme A
LysoPA(16:1(9Z)/0:0) + Oleoyl-CoA => PA(16:1(9Z)/18:1(9Z)) + Coenzyme A
LysoPA(16:1(9Z)/0:0) + Linoleoyl-CoA => PA(16:1(9Z)/18:2(9Z,12Z)) + Coenzyme A
LysoPA(16:1(9Z)/0:0) + Arachidonyl-CoA => PA(16:1(9Z)/20:4(5Z,8Z,11Z,14Z)) + Coenzyme A
LysoPA(16:1(9Z)/0:0) + Osbondoyl-CoA => PA(16:1(9Z)/22:5(4Z,7Z,10Z,13Z,16Z)) + Coenzyme A
LysoPA(16:1(9Z)/0:0) + Clupanodonoyl-CoA => PA(16:1(9Z)/22:5(7Z,10Z,13Z,16Z,19Z)) + Coenzyme A
LysoPA(16:1(9Z)/0:0) + Docosahexaenoyl-CoA => PA(16:1(9Z)/22:6(4Z,7Z,10Z,13Z,16Z,19Z)) + Coenzyme A
LysoPA(18:0/0:0) + Palmityl-CoA => PA(18:0/16:0) + Coenzyme A
LysoPA(18:0/0:0) + Palmitoleyl-CoA => PA(18:0/16:1(9Z)) + Coenzyme A
LysoPA(18:0/0:0) + Stearoyl-CoA => PA(18:0/18:0) + Coenzyme A
LysoPA(18:0/0:0) + cis-Vaccenoyl-CoA => PA(18:0/18:1(11Z)) + Coenzyme A
LysoPA(18:0/0:0) + Oleoyl-CoA => PA(18:0/18:1(9Z)) + Coenzyme A
LysoPA(18:0/0:0) + Linoleoyl-CoA => PA(18:0/18:2(9Z,12Z)) + Coenzyme A
LysoPA(18:0/0:0) + Arachidonyl-CoA => PA(18:0/20:4(5Z,8Z,11Z,14Z)) + Coenzyme A
LysoPA(18:0/0:0) + Osbondoyl-CoA => PA(18:0/22:5(4Z,7Z,10Z,13Z,16Z)) + Coenzyme A
LysoPA(18:0/0:0) + Clupanodonoyl-CoA => PA(18:0/22:5(7Z,10Z,13Z,16Z,19Z)) + Coenzyme A
LysoPA(18:0/0:0) + Docosahexaenoyl-CoA => PA(18:0/22:6(4Z,7Z,10Z,13Z,16Z,19Z)) + Coenzyme A
LysoPA(18:1(11Z)/0:0) + Palmityl-CoA => PA(18:1(11Z)/16:0) + Coenzyme A
LysoPA(18:1(11Z)/0:0) + Palmitoleyl-CoA => PA(18:1(11Z)/16:1(9Z)) + Coenzyme A
LysoPA(18:1(11Z)/0:0) + Stearoyl-CoA => PA(18:1(11Z)/18:0) + Coenzyme A
LysoPA(18:1(11Z)/0:0) + cis-Vaccenoyl-CoA => PA(18:1(11Z)/18:1(11Z)) + Coenzyme A
LysoPA(18:1(11Z)/0:0) + Oleoyl-CoA => PA(18:1(11Z)/18:1(9Z)) + Coenzyme A
LysoPA(18:1(11Z)/0:0) + Linoleoyl-CoA => PA(18:1(11Z)/18:2(9Z,12Z)) + Coenzyme A
LysoPA(18:1(11Z)/0:0) + Arachidonyl-CoA => PA(18:1(11Z)/20:4(5Z,8Z,11Z,14Z)) + Coenzyme A
LysoPA(18:1(11Z)/0:0) + Osbondoyl-CoA => PA(18:1(11Z)/22:5(4Z,7Z,10Z,13Z,16Z)) + Coenzyme A
LysoPA(18:1(11Z)/0:0) + Clupanodonoyl-CoA => PA(18:1(11Z)/22:5(7Z,10Z,13Z,16Z,19Z)) + Coenzyme A
LysoPA(18:1(11Z)/0:0) + Docosahexaenoyl-CoA => PA(18:1(11Z)/22:6(4Z,7Z,10Z,13Z,16Z,19Z)) + Coenzyme A
LysoPA(18:1(9Z)/0:0) + Palmityl-CoA => PA(18:1(9Z)/16:0) + Coenzyme A
LysoPA(18:1(9Z)/0:0) + Palmitoleyl-CoA => PA(18:1(9Z)/16:1(9Z)) + Coenzyme A
LysoPA(18:1(9Z)/0:0) + Stearoyl-CoA => PA(18:1(9Z)/18:0) + Coenzyme A
LysoPA(18:1(9Z)/0:0) + cis-Vaccenoyl-CoA => PA(18:1(9Z)/18:1(11Z)) + Coenzyme A
LysoPA(18:1(9Z)/0:0) + Oleoyl-CoA => PA(18:1(9Z)/18:1(9Z)) + Coenzyme A
LysoPA(18:1(9Z)/0:0) + Linoleoyl-CoA => PA(18:1(9Z)/18:2(9Z,12Z)) + Coenzyme A
LysoPA(18:1(9Z)/0:0) + Arachidonyl-CoA => PA(18:1(9Z)/20:4(5Z,8Z,11Z,14Z)) + Coenzyme A
LysoPA(18:1(9Z)/0:0) + Osbondoyl-CoA => PA(18:1(9Z)/22:5(4Z,7Z,10Z,13Z,16Z)) + Coenzyme A
LysoPA(18:1(9Z)/0:0) + Clupanodonoyl-CoA => PA(18:1(9Z)/22:5(7Z,10Z,13Z,16Z,19Z)) + Coenzyme A
LysoPA(18:1(9Z)/0:0) + Docosahexaenoyl-CoA => PA(18:1(9Z)/22:6(4Z,7Z,10Z,13Z,16Z,19Z)) + Coenzyme A
LysoPA(18:2(9Z,12Z)/0:0) + Palmityl-CoA => PA(18:2(9Z,12Z)/16:0) + Coenzyme A
LysoPA(18:2(9Z,12Z)/0:0) + Palmitoleyl-CoA => PA(18:2(9Z,12Z)/16:1(9Z)) + Coenzyme A
LysoPA(18:2(9Z,12Z)/0:0) + Stearoyl-CoA => PA(18:2(9Z,12Z)/18:0) + Coenzyme A
LysoPA(18:2(9Z,12Z)/0:0) + cis-Vaccenoyl-CoA => PA(18:2(9Z,12Z)/18:1(11Z)) + Coenzyme A
LysoPA(18:2(9Z,12Z)/0:0) + Oleoyl-CoA => PA(18:2(9Z,12Z)/18:1(9Z)) + Coenzyme A
LysoPA(18:2(9Z,12Z)/0:0) + Linoleoyl-CoA => PA(18:2(9Z,12Z)/18:2(9Z,12Z)) + Coenzyme A
LysoPA(18:2(9Z,12Z)/0:0) + Arachidonyl-CoA => PA(18:2(9Z,12Z)/20:4(5Z,8Z,11Z,14Z)) + Coenzyme A
LysoPA(18:2(9Z,12Z)/0:0) + Eicosatetraenoyl-CoA => PA(18:2(9Z,12Z)/20:4(8Z,11Z,14Z,17Z)) + Coenzyme A
LysoPA(18:2(9Z,12Z)/0:0) + Osbondoyl-CoA => PA(18:2(9Z,12Z)/22:5(4Z,7Z,10Z,13Z,16Z)) + Coenzyme A
LysoPA(18:2(9Z,12Z)/0:0) + Clupanodonoyl-CoA => PA(18:2(9Z,12Z)/22:5(7Z,10Z,13Z,16Z,19Z)) + Coenzyme A
LysoPA(18:2(9Z,12Z)/0:0) + Docosahexaenoyl-CoA => PA(18:2(9Z,12Z)/22:6(4Z,7Z,10Z,13Z,16Z,19Z)) + Coenzyme A
LysoPA(20:1(11Z)/0:0) + Linoleoyl-CoA => PA(20:1(11Z)/18:2(9Z,12Z)) + Coenzyme A
LysoPA(20:2(11Z,14Z)/0:0) + Linoleoyl-CoA => PA(20:2(11Z,14Z)/18:2(9Z,12Z)) + Coenzyme A
LysoPA(20:3(5Z,8Z,11Z)/0:0) + Linoleoyl-CoA => PA(20:3(5Z,8Z,11Z)/18:2(9Z,12Z)) + Coenzyme A
LysoPA(20:3(5Z,8Z,11Z)/0:0) + Meadoyl-CoA => PA(20:3(5Z,8Z,11Z)/20:3(5Z,8Z,11Z)) + Coenzyme A
LysoPA(20:3(5Z,8Z,11Z)/0:0) + Dihomo-γ-Linolenoyl-CoA => PA(20:3(5Z,8Z,11Z)/20:3(8Z,11Z,14Z)) + Coenzyme A
LysoPA(20:3(8Z,11Z,14Z)/0:0) + Linoleoyl-CoA => PA(20:3(8Z,11Z,14Z)/18:2(9Z,12Z)) + Coenzyme A
LysoPA(20:3(8Z,11Z,14Z)/0:0) + Meadoyl-CoA => PA(20:3(8Z,11Z,14Z)/20:3(5Z,8Z,11Z)) + Coenzyme A
LysoPA(20:3(8Z,11Z,14Z)/0:0) + Dihomo-γ-Linolenoyl-CoA => PA(20:3(8Z,11Z,14Z)/20:3(8Z,11Z,14Z)) + Coenzyme A
LysoPA(20:4(5Z,8Z,11Z,14Z)/0:0) + Palmityl-CoA => PA(20:4(5Z,8Z,11Z,14Z)/16:0) + Coenzyme A
LysoPA(20:4(5Z,8Z,11Z,14Z)/0:0) + Palmitoleyl-CoA => PA(20:4(5Z,8Z,11Z,14Z)/16:1(9Z)) + Coenzyme A
LysoPA(20:4(5Z,8Z,11Z,14Z)/0:0) + Stearoyl-CoA => PA(20:4(5Z,8Z,11Z,14Z)/18:0) + Coenzyme A
LysoPA(20:4(5Z,8Z,11Z,14Z)/0:0) + cis-Vaccenoyl-CoA => PA(20:4(5Z,8Z,11Z,14Z)/18:1(11Z)) + Coenzyme A
LysoPA(20:4(5Z,8Z,11Z,14Z)/0:0) + Oleoyl-CoA => PA(20:4(5Z,8Z,11Z,14Z)/18:1(9Z)) + Coenzyme A
LysoPA(20:4(5Z,8Z,11Z,14Z)/0:0) + Linoleoyl-CoA => PA(20:4(5Z,8Z,11Z,14Z)/18:2(9Z,12Z)) + Coenzyme A
LysoPA(20:4(5Z,8Z,11Z,14Z)/0:0) + Gondoyl-CoA => PA(20:4(5Z,8Z,11Z,14Z)/20:1(11Z)) + Coenzyme A
LysoPA(20:4(5Z,8Z,11Z,14Z)/0:0) + Eicosadienoyl-CoA => PA(20:4(5Z,8Z,11Z,14Z)/20:2(11Z,14Z)) + Coenzyme A
LysoPA(20:4(5Z,8Z,11Z,14Z)/0:0) + Meadoyl-CoA => PA(20:4(5Z,8Z,11Z,14Z)/20:3(5Z,8Z,11Z)) + Coenzyme A
LysoPA(20:4(5Z,8Z,11Z,14Z)/0:0) + Dihomo-γ-Linolenoyl-CoA => PA(20:4(5Z,8Z,11Z,14Z)/20:3(8Z,11Z,14Z)) + Coenzyme A
LysoPA(20:4(5Z,8Z,11Z,14Z)/0:0) + Arachidonyl-CoA => PA(20:4(5Z,8Z,11Z,14Z)/20:4(5Z,8Z,11Z,14Z)) + Coenzyme A
LysoPA(20:4(5Z,8Z,11Z,14Z)/0:0) + Eicosatetraenoyl-CoA => PA(20:4(5Z,8Z,11Z,14Z)/20:4(8Z,11Z,14Z,17Z)) + Coenzyme A
LysoPA(20:4(5Z,8Z,11Z,14Z)/0:0) + Osbondoyl-CoA => PA(20:4(5Z,8Z,11Z,14Z)/22:5(4Z,7Z,10Z,13Z,16Z)) + Coenzyme A
LysoPA(20:4(5Z,8Z,11Z,14Z)/0:0) + Clupanodonoyl-CoA => PA(20:4(5Z,8Z,11Z,14Z)/22:5(7Z,10Z,13Z,16Z,19Z)) + Coenzyme A
LysoPA(20:4(5Z,8Z,11Z,14Z)/0:0) + Docosahexaenoyl-CoA => PA(20:4(5Z,8Z,11Z,14Z)/22:6(4Z,7Z,10Z,13Z,16Z,19Z)) + Coenzyme A
LysoPA(20:4(8Z,11Z,14Z,17Z)/0:0) + Linoleoyl-CoA => PA(20:4(8Z,11Z,14Z,17Z)/18:2(9Z,12Z)) + Coenzyme A
LysoPA(20:4(8Z,11Z,14Z,17Z)/0:0) + Gondoyl-CoA => PA(20:4(8Z,11Z,14Z,17Z)/20:1(11Z)) + Coenzyme A
LysoPA(20:4(8Z,11Z,14Z,17Z)/0:0) + Eicosadienoyl-CoA => PA(20:4(8Z,11Z,14Z,17Z)/20:2(11Z,14Z)) + Coenzyme A
LysoPA(20:4(8Z,11Z,14Z,17Z)/0:0) + Meadoyl-CoA => PA(20:4(8Z,11Z,14Z,17Z)/20:3(5Z,8Z,11Z)) + Coenzyme A
LysoPA(20:4(8Z,11Z,14Z,17Z)/0:0) + Dihomo-γ-Linolenoyl-CoA => PA(20:4(8Z,11Z,14Z,17Z)/20:3(8Z,11Z,14Z)) + Coenzyme A
LysoPA(20:4(8Z,11Z,14Z,17Z)/0:0) + Arachidonyl-CoA => PA(20:4(8Z,11Z,14Z,17Z)/20:4(5Z,8Z,11Z,14Z)) + Coenzyme A
LysoPA(20:4(8Z,11Z,14Z,17Z)/0:0) + Eicosatetraenoyl-CoA => PA(20:4(8Z,11Z,14Z,17Z)/20:4(8Z,11Z,14Z,17Z)) + Coenzyme A
LysoPA(22:5(4Z,7Z,10Z,13Z,16Z)/0:0) + Palmityl-CoA => PA(22:5(4Z,7Z,10Z,13Z,16Z)/16:0) + Coenzyme A
LysoPA(22:5(4Z,7Z,10Z,13Z,16Z)/0:0) + Palmitoleyl-CoA => PA(22:5(4Z,7Z,10Z,13Z,16Z)/16:1(9Z)) + Coenzyme A
LysoPA(22:5(4Z,7Z,10Z,13Z,16Z)/0:0) + Stearoyl-CoA => PA(22:5(4Z,7Z,10Z,13Z,16Z)/18:0) + Coenzyme A
LysoPA(22:5(4Z,7Z,10Z,13Z,16Z)/0:0) + cis-Vaccenoyl-CoA => PA(22:5(4Z,7Z,10Z,13Z,16Z)/18:1(11Z)) + Coenzyme A
LysoPA(22:5(4Z,7Z,10Z,13Z,16Z)/0:0) + Oleoyl-CoA => PA(22:5(4Z,7Z,10Z,13Z,16Z)/18:1(9Z)) + Coenzyme A
LysoPA(22:5(4Z,7Z,10Z,13Z,16Z)/0:0) + Linoleoyl-CoA => PA(22:5(4Z,7Z,10Z,13Z,16Z)/18:2(9Z,12Z)) + Coenzyme A
LysoPA(22:5(4Z,7Z,10Z,13Z,16Z)/0:0) + Arachidonyl-CoA => PA(22:5(4Z,7Z,10Z,13Z,16Z)/20:4(5Z,8Z,11Z,14Z)) + Coenzyme A
LysoPA(22:5(4Z,7Z,10Z,13Z,16Z)/0:0) + Osbondoyl-CoA => PA(22:5(4Z,7Z,10Z,13Z,16Z)/22:5(4Z,7Z,10Z,13Z,16Z)) + Coenzyme A
LysoPA(22:5(4Z,7Z,10Z,13Z,16Z)/0:0) + Clupanodonoyl-CoA => PA(22:5(4Z,7Z,10Z,13Z,16Z)/22:5(7Z,10Z,13Z,16Z,19Z)) + Coenzyme A
LysoPA(22:5(4Z,7Z,10Z,13Z,16Z)/0:0) + Docosahexaenoyl-CoA => PA(22:5(4Z,7Z,10Z,13Z,16Z)/22:6(4Z,7Z,10Z,13Z,16Z,19Z)) + Coenzyme A
LysoPA(22:5(7Z,10Z,13Z,16Z,19Z)/0:0) + Palmityl-CoA => PA(22:5(7Z,10Z,13Z,16Z,19Z)/16:0) + Coenzyme A
LysoPA(22:5(7Z,10Z,13Z,16Z,19Z)/0:0) + Palmitoleyl-CoA => PA(22:5(7Z,10Z,13Z,16Z,19Z)/16:1(9Z)) + Coenzyme A
LysoPA(22:5(7Z,10Z,13Z,16Z,19Z)/0:0) + Stearoyl-CoA => PA(22:5(7Z,10Z,13Z,16Z,19Z)/18:0) + Coenzyme A
LysoPA(22:5(7Z,10Z,13Z,16Z,19Z)/0:0) + cis-Vaccenoyl-CoA => PA(22:5(7Z,10Z,13Z,16Z,19Z)/18:1(11Z)) + Coenzyme A
LysoPA(22:5(7Z,10Z,13Z,16Z,19Z)/0:0) + Oleoyl-CoA => PA(22:5(7Z,10Z,13Z,16Z,19Z)/18:1(9Z)) + Coenzyme A
LysoPA(22:5(7Z,10Z,13Z,16Z,19Z)/0:0) + Linoleoyl-CoA => PA(22:5(7Z,10Z,13Z,16Z,19Z)/18:2(9Z,12Z)) + Coenzyme A
LysoPA(22:5(7Z,10Z,13Z,16Z,19Z)/0:0) + Arachidonyl-CoA => PA(22:5(7Z,10Z,13Z,16Z,19Z)/20:4(5Z,8Z,11Z,14Z)) + Coenzyme A
LysoPA(22:5(7Z,10Z,13Z,16Z,19Z)/0:0) + Osbondoyl-CoA => PA(22:5(7Z,10Z,13Z,16Z,19Z)/22:5(4Z,7Z,10Z,13Z,16Z)) + Coenzyme A
LysoPA(22:5(7Z,10Z,13Z,16Z,19Z)/0:0) + Clupanodonoyl-CoA => PA(22:5(7Z,10Z,13Z,16Z,19Z)/22:5(7Z,10Z,13Z,16Z,19Z)) + Coenzyme A
LysoPA(22:5(7Z,10Z,13Z,16Z,19Z)/0:0) + Docosahexaenoyl-CoA => PA(22:5(7Z,10Z,13Z,16Z,19Z)/22:6(4Z,7Z,10Z,13Z,16Z,19Z)) + Coenzyme A
LysoPA(22:6(4Z,7Z,10Z,13Z,16Z,19Z)/0:0) + Palmityl-CoA => PA(22:6(4Z,7Z,10Z,13Z,16Z,19Z)/16:0) + Coenzyme A
LysoPA(22:6(4Z,7Z,10Z,13Z,16Z,19Z)/0:0) + Palmitoleyl-CoA => PA(22:6(4Z,7Z,10Z,13Z,16Z,19Z)/16:1(9Z)) + Coenzyme A
LysoPA(22:6(4Z,7Z,10Z,13Z,16Z,19Z)/0:0) + Stearoyl-CoA => PA(22:6(4Z,7Z,10Z,13Z,16Z,19Z)/18:0) + Coenzyme A
LysoPA(22:6(4Z,7Z,10Z,13Z,16Z,19Z)/0:0) + cis-Vaccenoyl-CoA => PA(22:6(4Z,7Z,10Z,13Z,16Z,19Z)/18:1(11Z)) + Coenzyme A
LysoPA(22:6(4Z,7Z,10Z,13Z,16Z,19Z)/0:0) + Oleoyl-CoA => PA(22:6(4Z,7Z,10Z,13Z,16Z,19Z)/18:1(9Z)) + Coenzyme A
LysoPA(22:6(4Z,7Z,10Z,13Z,16Z,19Z)/0:0) + Linoleoyl-CoA => PA(22:6(4Z,7Z,10Z,13Z,16Z,19Z)/18:2(9Z,12Z)) + Coenzyme A
LysoPA(22:6(4Z,7Z,10Z,13Z,16Z,19Z)/0:0) + Eicosadienoyl-CoA => PA(22:6(4Z,7Z,10Z,13Z,16Z,19Z)/20:2(11Z,14Z)) + Coenzyme A
LysoPA(22:6(4Z,7Z,10Z,13Z,16Z,19Z)/0:0) + Meadoyl-CoA => PA(22:6(4Z,7Z,10Z,13Z,16Z,19Z)/20:3(5Z,8Z,11Z)) + Coenzyme A
LysoPA(22:6(4Z,7Z,10Z,13Z,16Z,19Z)/0:0) + Dihomo-γ-Linolenoyl-CoA => PA(22:6(4Z,7Z,10Z,13Z,16Z,19Z)/20:3(8Z,11Z,14Z)) + Coenzyme A
LysoPA(22:6(4Z,7Z,10Z,13Z,16Z,19Z)/0:0) + Arachidonyl-CoA => PA(22:6(4Z,7Z,10Z,13Z,16Z,19Z)/20:4(5Z,8Z,11Z,14Z)) + Coenzyme A
LysoPA(22:6(4Z,7Z,10Z,13Z,16Z,19Z)/0:0) + Eicosatetraenoyl-CoA => PA(22:6(4Z,7Z,10Z,13Z,16Z,19Z)/20:4(8Z,11Z,14Z,17Z)) + Coenzyme A
LysoPA(22:6(4Z,7Z,10Z,13Z,16Z,19Z)/0:0) + Osbondoyl-CoA => PA(22:6(4Z,7Z,10Z,13Z,16Z,19Z)/22:5(4Z,7Z,10Z,13Z,16Z)) + Coenzyme A
LysoPA(22:6(4Z,7Z,10Z,13Z,16Z,19Z)/0:0) + Clupanodonoyl-CoA => PA(22:6(4Z,7Z,10Z,13Z,16Z,19Z)/22:5(7Z,10Z,13Z,16Z,19Z)) + Coenzyme A
LysoPA(22:6(4Z,7Z,10Z,13Z,16Z,19Z)/0:0) + Docosahexaenoyl-CoA => PA(22:6(4Z,7Z,10Z,13Z,16Z,19Z)/22:6(4Z,7Z,10Z,13Z,16Z,19Z)) + Coenzyme A

Enzyme or complex: 1-Acyl-sn-glycerol-3-phosphate acyltransferase epsilon (1-Acyl-sn-glycerol-3-phosphate acyltransferase delta, AGPAT4, UniProt Q5E9R2)